Cardiolipin Biosynthesis CL(16:0/18:1(9Z)/16:1(9Z)/20:3(11Z,14Z,17Z)) (SMP0637072)

Organism: Rattus norvegicus
Category: Metabolite Pathway / Metabolic
Propagated by homology from SMP0206198

Summary:
Cardiolipin (CL) is an important component of the inner mitochondrial membrane where it constitutes about 20% of the total lipid composition. It is essential for the optimal function of numerous enzymes that are involved in mitochondrial energy metabolism (Wikipedia). Cardiolipin biosynthesis occurs mainly in the mitochondria, but there also exists an alternative synthesis route for CDP-diacylglycerol that takes place in the endoplasmic reticulum. This second route may supplement this pathway. All membrane-localized enzymes are coloured dark green in the image. First, dihydroxyacetone phosphate (or glycerone phosphate) from glycolysis is used by the cytosolic enzyme glycerol-3-phosphate dehydrogenase [NAD(+)] to synthesize sn-glycerol 3-phosphate. Second, the mitochondrial outer membrane enzyme glycerol-3-phosphate acyltransferase esterifies an acyl-group to the sn-1 position of sn-glycerol 3-phosphate to form 1-acyl-sn-glycerol 3-phosphate (lysophosphatidic acid or LPA). Third, the enzyme 1-acyl-sn-glycerol-3-phosphate acyltransferase converts LPA into phosphatidic acid (PA or 1,2-diacyl-sn-glycerol 3-phosphate) by esterifying an acyl-group to the sn-2 position of the glycerol backbone. PA is then transferred to the inner mitochondrial membrane to continue cardiolipin synthesis. Fourth, magnesium-dependent phosphatidate cytidylyltransferase catalyzes the conversion of PA into CDP-diacylglycerol. Fifth, CDP-diacylglycerol--glycerol-3-phosphate 3-phosphatidyltransferase synthesizes phosphatidylglycerophosphate (PGP). Sixth, phosphatidylglycerophosphatase and protein-tyrosine phosphatase dephosphorylates PGP to form phosphatidylglycerol (PG). Last, cardiolipin synthase catalyzes the synthesis of cardiolipin by transferring a phosphatidyl group from a second CDP-diacylglycerol to PG. It requires a divalent metal cation cofactor.

References:
PMID 15057822, PMID 22673903, PMID 15489334, PMID 15632090